Pathway: Histidine metabolism - Burkholderia gladioli BSR3
KEGG pathway bgd00340
Organism: Burkholderia gladioli BSR3 (Prokaryotes > Bacteria > Betaproteobacteria > Burkholderia)
Derived from the reference map by orthology, which does not show that the pathway is active here.
Only part of this genome's gene assignments is listed here.
Class: Metabolism > Amino acid metabolism

Reactions
1-(5-Phospho-D-ribosyl)-ATP => Phosphoribosyl-AMP. 1-(5-Phospho-D-ribosyl)-ATP + H2O <=> Phosphoribosyl-AMP + Diphosphate (R04035, EC 3.6.1.31). Catalysed by phosphoribosyl-ATP pyrophosphohydrolase: bgla_1g03840.
Phosphoribosyl-AMP => 5-(5-Phospho-D-ribosylaminoformimino)-1-(5-phosphoribosyl)-imidazole-4-carboxamide. Phosphoribosyl-AMP + H2O <=> 5-(5-Phospho-D-ribosylaminoformimino)-1-(5-phosphoribosyl)-imidazole-4-carboxamide (R04037, EC 3.5.4.19). Catalysed by phosphoribosyl-AMP cyclohydrolase: bgla_1g03830.
L-Histidine => Urocanate. L-Histidine <=> Urocanate + Ammonia (R01168, EC 4.3.1.3). Catalysed by histidine ammonia-lyase: bgla_1g28480.
N-Formyl-L-glutamate => L-Glutamate. N-Formyl-L-glutamate + H2O <=> Formate + L-Glutamate (R00525, EC 3.5.1.68). Catalysed by N-formylglutamate deformylase: bgla_1g28420, bgla_2g03620.
L-Glutamate + L-Cysteine => gamma-L-Glutamyl-L-cysteine. ATP + L-Glutamate + L-Cysteine <=> ADP + Orthophosphate + gamma-L-Glutamyl-L-cysteine (R00894, EC 6.3.2.2). Catalysed by glutamate---cysteine ligase: bgla_1g35550, bgla_1g38590.
Imidazole-4-acetaldehyde => Imidazole-4-acetate. Imidazole-4-acetaldehyde + NAD+ + H2O <=> Imidazole-4-acetate + NADH + H+ (R04065, EC 1.2.1.3). Catalysed by aldehyde dehydrogenase (NAD+): bgla_2g10090.

Modules complete in this genome
Histidine biosynthesis, PRPP => histidine (M00026)
Histidine degradation, histidine => N-formiminoglutamate => glutamate (M00045)
